One subsystem of iHN637_Fructose (FrekMown/chemocobra), a genome-scale metabolic model of an organism or community that the file does not name: 64 reactions and 35 genes.
The model file names no subsystems; reactions are grouped by the subsystem or pathway that their identifiers have in BiGG, VMH, KEGG or MetaCyc, so a group may be only a fragment of its pathway.

1. Adenosine deaminase, EC 3.5.4.4
   Adenosine + H2O + H+ => Inosine + Ammonium  (cytosol)
   Genes: CLJU_RS13960

2. Purine-nucleoside phosphorylase (Inosine), EC 2.4.2.1, 2.4.2.15
   Inosine + Phosphate <=> Hypoxanthine + Alpha-D-Ribose 1-phosphate  (cytosol)
   Genes: CLJU_RS10190

3. Hypoxanthine dehydrogenase, EC 1.17.1.4
   H2O + Hypoxanthine + NAD+ => H+ + NADH + Xanthine  (cytosol)
   Genes: (CLJU_RS11600 and CLJU_RS11605 and CLJU_RS11610) or (CLJU_RS11750 and CLJU_RS11755 and CLJU_RS11760) or (CLJU_RS14760 and CLJU_RS14765 and CLJU_RS14770)

4. Purine-nucleoside phosphorylase (Xanthosine), EC 2.4.2.-, 2.4.2.1
   Phosphate + Xanthosine <=> Alpha-D-Ribose 1-phosphate + Xanthine  (cytosol)
   Genes: CLJU_RS10190

5. Purine-nucleoside phosphorylase (Adenosine), EC 2.4.2.1
   Adenosine + Phosphate <=> Adenine + Alpha-D-Ribose 1-phosphate  (cytosol)
   Genes: CLJU_RS10190

6. Adenine deaminase, EC 3.5.4.2
   Adenine + H2O + H+ => Hypoxanthine + Ammonium  (cytosol)
   Genes: CLJU_RS11775 or CLJU_RS12870 or CLJU_RS14750

7. Hypoxanthine phosphoribosyltransferase (Hypoxanthine), EC 2.4.2.8
   Hypoxanthine + 5-Phospho-alpha-D-ribose 1-diphosphate => IMP + Diphosphate  (cytosol)
   Genes: CLJU_RS16720 or CLJU_RS20465

8. Purine-nucleoside phosphorylase (Deoxyinosine), EC 2.4.2.1, 2.4.2.4
   Deoxyinosine + Phosphate <=> 2-Deoxy-D-ribose 1-phosphate + Hypoxanthine  (cytosol)
   Genes: CLJU_RS10190

9. Deoxyuridine phosphorylase, EC 2.4.2.1, 2.4.2.2, 2.4.2.3
   Deoxyuridine + Phosphate <=> 2-Deoxy-D-ribose 1-phosphate + Uracil  (cytosol)
   Genes: CLJU_RS10190

10. Purine-nucleoside phosphorylase (Deoxyadenosine), EC 2.4.2.1
   Deoxyadenosine + Phosphate <=> 2-Deoxy-D-ribose 1-phosphate + Adenine  (cytosol)
   Genes: CLJU_RS10190

11. Purine-nucleoside phosphorylase (Deoxyguanosine), EC 2.4.2.1, 2.4.2.4
   Deoxyguanosine + Phosphate <=> 2-Deoxy-D-ribose 1-phosphate + Guanine  (cytosol)
   Genes: CLJU_RS10190

12. Guanine deaminase, EC 3.5.4.3
   Guanine + H2O + H+ => Ammonium + Xanthine  (cytosol)
   Genes: CLJU_RS11785

13. Xanthine dehydrogenase, EC 1.17.1.4
   H2O + NAD+ + Xanthine => H+ + NADH + Urate  (cytosol)
   Genes: (CLJU_RS11600 and CLJU_RS11605 and CLJU_RS11610) or (CLJU_RS11750 and CLJU_RS11755 and CLJU_RS11760) or (CLJU_RS14760 and CLJU_RS14765 and CLJU_RS14770)

14. Xanthine phosphoribosyltransferase, EC 2.4.2.22, 2.4.2.8
   5-Phospho-alpha-D-ribose 1-diphosphate + Xanthine => Diphosphate + Xanthosine 5'-phosphate  (cytosol)
   Genes: CLJU_RS07410

15. Guanine phosphoribosyltransferase, EC 2.4.2.22, 2.4.2.7, 2.4.2.8
   Guanine + 5-Phospho-alpha-D-ribose 1-diphosphate => GMP + Diphosphate  (cytosol)
   Genes: CLJU_RS20465 or CLJU_RS16720

16. Guanylate kinase (GMP:ATP), EC 2.7.4.8
   ATP + GMP <=> ADP + GDP  (cytosol)
   Genes: CLJU_RS06145

17. Purine-nucleoside phosphorylase (Guanosine), EC 2.4.2.1, 2.4.2.15
   Guanosine + Phosphate <=> Guanine + Alpha-D-Ribose 1-phosphate  (cytosol)
   Genes: CLJU_RS10190

18. Adenine phosphoribosyltransferase, EC 2.4.2.7, 2.4.2.8
   Adenine + 5-Phospho-alpha-D-ribose 1-diphosphate => AMP + Diphosphate  (cytosol)
   Genes: CLJU_RS16620

19. Uracil phosphoribosyltransferase, EC 2.4.2.9
   5-Phospho-alpha-D-ribose 1-diphosphate + Uracil => Diphosphate + UMP  (cytosol)
   Genes: upp or CLJU_RS05275

20. UMP kinase, EC 2.7.4.14, 2.7.4.22, 2.7.4.4
   ATP + UMP <=> ADP + UDP  (cytosol)
   Genes: pyrH

21. Adenylate kinase, EC 2.7.4.3
   AMP + ATP <=> 2 ADP  (cytosol)
   Genes: CLJU_RS20110

22. ADPribose diphosphatase, EC 3.6.1.13
   ADPribose + H2O => AMP + 2 H+ + Alpha-D-Ribose 5-phosphate  (cytosol)
   Genes: CLJU_RS05505

23. Cytosine deaminase, EC 3.5.4.1
   Cytosine + H2O + H+ => Ammonium + Uracil  (cytosol)
   Genes: CLJU_RS09420

24. Cytidine deaminase, EC 3.5.4.5
   Cytidine + H2O + H+ => Ammonium + Uridine  (cytosol)
   Genes: CLJU_RS08905

25. Uridine kinase  ATPUridine, EC 2.7.1.213, 2.7.1.48
   ATP + Uridine => ADP + H+ + UMP  (cytosol)
   Genes: CLJU_RS01390

26. Uridine kinase (GTP:Uridine), EC 2.7.1.48
   GTP + Uridine => GDP + H+ + UMP  (cytosol)
   Genes: CLJU_RS01390

27. Cytidine kinase (GTP), EC 2.7.1.213, 2.7.1.48
   Cytidine + GTP => CMP + GDP + H+  (cytosol)
   Genes: CLJU_RS01390

28. Cytidylate kinase (CMP), EC 2.7.4.14, 2.7.4.25
   ATP + CMP <=> ADP + CDP  (cytosol)
   Genes: CLJU_RS10470

29. Nucleoside-diphosphate kinase (ATP:CDP), EC 2.7.4.6
   ATP + CDP <=> ADP + CTP  (cytosol)

30. Nucleoside triphosphate pyrophosphorylase (ctp), EC 3.6.1.65, 3.6.1.8, 3.6.1.9
   CTP + H2O => CMP + H+ + Diphosphate  (cytosol)
   Genes: CLJU_RS20535

31. Ribonucleoside triphosphate reductase  CTP, EC 1.17.4.2
   CTP + Reduced thioredoxin => DCTP + H2O + Oxidized thioredoxin  (cytosol)
   Genes: CLJU_RS00895

32. Nucleoside-diphosphate kinase (ATP:dCDP), EC 2.7.4.6
   ATP + DCDP <=> ADP + DCTP  (cytosol)

33. Nucleoside triphosphate pyrophosphorylase (dctp), EC 3.6.1.12, 3.6.1.65, 3.6.1.9
   DCTP + H2O => DCMP + H+ + Diphosphate  (cytosol)
   Genes: CLJU_RS20535

34. Cytidylate kinase (dCMP), EC 2.7.4.13, 2.7.4.14, 2.7.4.25
   ATP + DCMP <=> ADP + DCDP  (cytosol)
   Genes: CLJU_RS10470

35. Ribonucleoside-diphosphate reductase (CDP), EC 1.17.4.1
   CDP + Reduced thioredoxin => DCDP + H2O + Oxidized thioredoxin  (cytosol)
   Genes: CLJU_RS03365

36. Deoxyadenosine deaminase, EC 3.5.4.4
   Deoxyadenosine + H2O + H+ => Deoxyinosine + Ammonium  (cytosol)
   Genes: CLJU_RS13960

37. Deoxycytidine deaminase, EC 3.5.4.5
   Deoxycytidine + H2O + H+ => Deoxyuridine + Ammonium  (cytosol)
   Genes: CLJU_RS08905

38. Nucleoside-diphosphate kinase (ATP:GDP), EC 2.7.4.6
   ATP + GDP <=> ADP + GTP  (cytosol)

39. Nucleoside-diphosphate kinase (ATP:UDP), EC 2.7.4.6
   ATP + UDP <=> ADP + UTP  (cytosol)

40. Nucleoside triphosphate pyrophosphorylase (utp), EC 3.6.1.8, 3.6.1.9
   H2O + UTP => H+ + Diphosphate + UMP  (cytosol)
   Genes: CLJU_RS20535

41. Ribonucleoside triphosphate reductase  UTP, EC 1.17.4.2
   Reduced thioredoxin + UTP => DUTP + H2O + Oxidized thioredoxin  (cytosol)
   Genes: CLJU_RS00895

42. DUTP diphosphatase, EC 3.6.1.-, 3.6.1.23, 3.6.1.9
   DUTP + H2O => DUMP + H+ + Diphosphate  (cytosol)
   Genes: CLJU_RS04975

43. Thymidylate synthase, EC 2.1.1.45
   DUMP + 5,10-Methylenetetrahydrofolate => 7,8-Dihydrofolate + DTMP  (cytosol)

44. DTMP kinase, EC 2.7.4.12, 2.7.4.13, 2.7.4.9
   ATP + DTMP <=> ADP + DTDP  (cytosol)
   Genes: CLJU_RS00680

45. Nucleoside-diphosphate kinase (ATP:dTDP), EC 2.7.4.6
   ATP + DTDP <=> ADP + DTTP  (cytosol)

46. Nucleoside triphosphate pyrophosphorylase (dttp), EC 3.6.1.19, 3.6.1.9
   DTTP + H2O => DTMP + H+ + Diphosphate  (cytosol)
   Genes: CLJU_RS20535

47. Uridylate kinase (dUMP), EC 2.7.4.13, 2.7.4.4, 2.7.4.9
   ATP + DUMP <=> ADP + DUDP  (cytosol)
   Genes: pyrH

48. Nucleoside-diphosphate kinase (ATP:dUDP), EC 2.7.4.6
   ATP + DUDP <=> ADP + DUTP  (cytosol)

49. Nicotinate-nucleotide adenylyltransferase, EC 2.7.7.1, 2.7.7.18
   ATP + H+ + Nicotinate D-ribonucleotide => Deamino-NAD+ + Diphosphate  (cytosol)
   Genes: CLJU_RS03645

50. Nucleoside triphosphate pyrophosphorylase (ditp), EC 3.6.1.-, 3.6.1.66
   DITP(4-) + H2O => DIMP C10H12N4O7P + H+ + Diphosphate  (cytosol)
   Genes: CLJU_RS20535

51. Nucleoside triphosphate pyrophosphorylase (gtp), EC 3.6.1.-, 3.6.1.8, 3.6.1.9
   GTP + H2O => GMP + H+ + Diphosphate  (cytosol)
   Genes: CLJU_RS20535

52. Nucleoside triphosphate pyrophosphorylase (atp), EC 3.6.1.8, 3.6.1.9
   ATP + H2O => AMP + H+ + Diphosphate  (cytosol)
   Genes: CLJU_RS20535

53. Nucleoside triphosphate pyrophosphorylase (itp), EC 3.6.1.-, 3.6.1.8, 3.6.1.9
   H2O + ITP => H+ + IMP + Diphosphate  (cytosol)
   Genes: CLJU_RS20535

54. Ribonucleoside-diphosphate reductase (ADP), EC 1.17.4.1
   ADP + Reduced thioredoxin => DADP + H2O + Oxidized thioredoxin  (cytosol)
   Genes: CLJU_RS03365

55. Deoxyadenylate kinase, EC 2.7.4.11, 2.7.4.13, 2.7.4.3
   ATP + DAMP <=> ADP + DADP  (cytosol)
   Genes: CLJU_RS20110

56. Nucleoside-diphosphate kinase (ATP:dADP), EC 2.7.4.6
   ATP + DADP <=> ADP + DATP  (cytosol)

57. Nucleoside triphosphate pyrophosphorylase (datp), EC 3.6.1.19, 3.6.1.9
   DATP + H2O => DAMP + H+ + Diphosphate  (cytosol)
   Genes: CLJU_RS20535

58. Ribonucleoside-diphosphate reductase (GDP), EC 1.17.4.1
   GDP + Reduced thioredoxin => DGDP + H2O + Oxidized thioredoxin  (cytosol)
   Genes: CLJU_RS03365

59. Deoxyguanylate kinase (dGMP:ATP), EC 2.7.4.12, 2.7.4.13, 2.7.4.8
   ATP + DGMP <=> ADP + DGDP  (cytosol)
   Genes: CLJU_RS06145

60. Nucleoside-diphosphate kinase (ATP:dGDP), EC 2.7.4.6
   ATP + DGDP <=> ADP + DGTP  (cytosol)

61. Nucleoside triphosphate pyrophosphorylase (dgtp), EC 3.6.1.-, 3.6.1.19, 3.6.1.9
   DGTP + H2O => DGMP + H+ + Diphosphate  (cytosol)
   Genes: CLJU_RS20535

62. Ribonucleoside-diphosphate reductase (UDP), EC 1.17.4.1
   Reduced thioredoxin + UDP => DUDP + H2O + Oxidized thioredoxin  (cytosol)
   Genes: CLJU_RS03365

63. Ribonucleoside triphosphate reductase  ATP, EC 1.17.4.2
   ATP + Reduced thioredoxin => DATP + H2O + Oxidized thioredoxin  (cytosol)
   Genes: CLJU_RS00895

64. Ribonucleoside triphosphate reductase  GTP, EC 1.17.4.2
   GTP + Reduced thioredoxin => DGTP + H2O + Oxidized thioredoxin  (cytosol)
   Genes: CLJU_RS00895

Genes: CLJU_RS13960, CLJU_RS11775, CLJU_RS12870, CLJU_RS14750, CLJU_RS20110, CLJU_RS05505, CLJU_RS16620, CLJU_RS09420, CLJU_RS08905, CLJU_RS01390, CLJU_RS10470, CLJU_RS06145, CLJU_RS00680, CLJU_RS10190, CLJU_RS04975, CLJU_RS11785, CLJU_RS20465, CLJU_RS16720, CLJU_RS11600, CLJU_RS11605, CLJU_RS11610, CLJU_RS11750, CLJU_RS11755, CLJU_RS11760, CLJU_RS14760, CLJU_RS14765, CLJU_RS14770, CLJU_RS03645, CLJU_RS20535, CLJU_RS03365, CLJU_RS00895, pyrH, upp, CLJU_RS05275, CLJU_RS07410

Subsystem: Nucleotide Salvage Pathway